Organism: Bos taurus
Category: Metabolic
Propagated by homology from PW034314

## Description
A triglyceride (TG, triacylglycerol, TAG, or triacylglyceride) is an ester derived from glycerol and three fatty acids. Triglycerides are the main constituents of body fat in humans and other animals, as well as vegetable fat. They are also present in the blood to enable the bidirectional transference of adipose fat and blood glucose from the liver, and are a major component of human skin oils (Wikipedia). De novo biosynthesis of triglycerides is also known as the phosphatidic acid pathway, and it is mainly associated with the liver and adipose tissue. All membrane-localized enzymes are coloured dark green in the image. First, dihydroxyacetone phosphate (or glycerone phosphate) from glycolysis is used by the cytosolic enzyme glycerol-3-phosphate dehydrogenase [NAD(+)] to synthesize sn-glycerol 3-phosphate. Second, the mitochondrial outer membrane enzyme glycerol-3-phosphate acyltransferase esterifies an acyl-group to the sn-1 position of sn-glycerol 3-phosphate to form 1-acyl-sn-glycerol 3-phosphate (lysophosphatidic acid or LPA). The next three steps are localized to the endoplasmic reticulum membrane. The enzyme 1-acyl-sn-glycerol-3-phosphate acyltransferase converts LPA into phosphatidic acid (1,2-diacyl-sn-glycerol 3-phosphate) by esterifying an acyl-group to the sn-2 position of the glycerol backbone. Next, magnesium-dependent phosphatidate phosphatase catalyzes the conversion of phosphatidic acid into diacylglycerol. Last, the enzyme diacylglycerol O-acyltransferase synthesizes triacylglycerol from diacylglycerol and a fatty acyl-CoA.

## Reactions
1. NADH + Dihydroxyacetone phosphate + Hydrogen Ion => NAD + Glycerol 3-phosphate; catalysed by Glycerol-3-phosphate dehydrogenase [NAD(+)], cytoplasmic (GPD1)
2. Nonadecanoyl-CoA + Glycerol 3-phosphate => Coenzyme A + LPA(19:0/0:0); catalysed by Dihydroxyacetone phosphate acyltransferase (GNPAT)
3. Transport: LPA(19:0/0:0) [Mitochondrial Outer Membrane] => LPA(19:0/0:0) [Endoplasmic Reticulum Membrane]
4. Eicosanoyl-CoA + LPA(19:0/0:0) => Coenzyme A + PA(19:0/20:0); catalysed by 1-acyl-sn-glycerol-3-phosphate acyltransferase alpha (AGPAT1)
5. PA(19:0/20:0) + Water => DG(19:0/20:0/0:0) + Phosphate; catalysed by Lipin 1 (LPIN1)
6. Isotetracosanoyl-CoA + DG(19:0/20:0/0:0) => Coenzyme A + TG(19:0/20:0/i-24:0); catalysed by Diacylglycerol O-acyltransferase 1 (DGAT1)

## Linked pathways
Glycolysis via Dihydroxyacetone phosphate

## Proteins
Glycerol-3-phosphate dehydrogenase [NAD(+)], cytoplasmic (GPD1, Q5EA88); Dihydroxyacetone phosphate acyltransferase (GNPAT, A4IF87); Lipin 1 (LPIN1, E1BPE8); Diacylglycerol O-acyltransferase 1 (DGAT1, Q8MK44); 1-acyl-sn-glycerol-3-phosphate acyltransferase alpha (AGPAT1, Q95JH2)

## Metabolites
Coenzyme A; DG(19:0/20:0/0:0); Dihydroxyacetone phosphate; Eicosanoyl-CoA; Glycerol 3-phosphate; Hydrogen Ion; Isotetracosanoyl-CoA; LPA(19:0/0:0); NAD; NADH; Nonadecanoyl-CoA; PA(19:0/20:0); Phosphate; TG(19:0/20:0/i-24:0); Water

## References
PMID 8944226

Pathway: De Novo Triacylglycerol Biosynthesis TG(19:0/20:0/i-24:0) (SMP0108933, PW109976)